EMBL GEMs Holdemanella biformis DSM 3989, a genome-scale metabolic model of Holdemanella biformis DSM 3989: subsystems with one or two reactions
The model file names no subsystems; reactions are grouped by the subsystem or pathway that their identifiers have in BiGG, VMH, KEGG or MetaCyc, so a group may be only a fragment of its pathway.

Benzoate degradation
1. 3-oxoadipyl-CoA thiolase, EC 2.3.1.174
   CoA + 3-Oxoadipyl-CoA => Acetyl-CoA + Succinyl-CoA  (cytosol)
   Genes: EUBIFOR_RS05640 [WP_040466240_1]

Fatty Acid Degradation
1. Acyl-CoA dehydrogenase (butanoyl-CoA), EC 1.3.99.2
   Crotonoyl-CoA + H+ + NADH => Butanoyl-CoA + NAD+  (cytosol)
   Genes: EUBIFOR_RS05650 [WP_003865002_1]
2. Acyl-CoA dehydrogenase (hexanoyl-CoA), EC 1.3.1.44
   H+ + Trans-Hex-2-enoyl-CoA + NADH => Hexanoyl-CoA (n-C6:0CoA) + NAD+  (cytosol)
   Genes: EUBIFOR_RS05650 [WP_003865002_1]

Nucleotides
1. Adenylate kinase (d form)
   DAMP + DATP <=> 2 DADP  (cytosol)
   Genes: EUBIFOR_RS04855 [WP_003864824_1]

Thiamine metabolism
1. 4 amino 5 hydroxymethyl 2 methylpyrimidine synthetase
   5-amino-1-(5-phospho-D-ribosyl)imidazole + 2 H+ => 4-Amino-5-hydroxymethyl-2-methylpyrimidine + Glycolaldehyde + Phosphate  (cytosol)
   Genes: thiC [WP_003864159_1]
2. Thiaminase, EC 3.5.99.2
   H2O + Thiamin => 4-Amino-5-hydroxymethyl-2-methylpyrimidine + 4-Methyl-5-(2-hydroxyethyl)-thiazole + H+  (cytosol)

IMP Biosynthesis
1. Phosphoribosylaminoimidazole carboxylase, EC 4.1.1.21
   5-amino-1-(5-phospho-D-ribosyl)imidazole + CO2 <=> 5-amino-1-(5-phospho-D-ribosyl)imidazole-4-carboxylate + H+  (cytosol)
   Genes: purE [WP_003865622_1]

TCA cycle
1. Pyruvate dehydrogenase (dihydrolipoamide dehydrogenase) reversible, EC 1.8.1.4
   NAD+ + Dihydrolipoamide => H+ + NADH + Lipoamide  (cytosol)
   Genes: bilR [WP_003864344_1]
2. Oxoglutarate dehydrogenase (lipoamide), EC 1.2.4.2
   2-Oxoglutarate + H+ + Lipoamide <=> CO2 + S Succinyldihydrolipoamide  (cytosol)

Murein Recycling
1. D-alanine-D-alanine dipeptidase, EC 3.4.13.22
   D-Alanyl-D-alanine + H2O => 2 D-Alanine  (cytosol)
   Genes: EUBIFOR_RS09635 [WP_003865850_1]
2. L-alanyl-gamma-L-glutamate peptidase, EC 3.4.13.18
   L-alanine-L-glutamate + H2O => L-Alanine + L-Glutamate  (cytosol)
   Genes: pepD [WP_040466029_1]

Stickland Reaction
1. D-alanine transaminase, EC 2.6.1.21
   2-Oxoglutarate + D-Alanine <=> D-Glutamate + Pyruvate  (cytosol)
   Genes: WP_040466582.1

Tryptophan metabolism
1. Aldehyde dehydrogenase (indole-3-acetaldehyde, NAD), EC 1.2.1.3
   H2O + NAD+ + Indole 3 acetaldehyde => 2 H+ + NADH + Indole 3 acetate  (cytosol)
   Genes: EUBIFOR_RS11580 [WP_003866258_1]
2. Tryptophan transaminase, EC 2.6.1.27
   2-Oxoglutarate + L-Tryptophan <=> L-Glutamate + Indolepyruvate  (cytosol)
   Genes: EUBIFOR_RS09065 [WP_003865731_1] or EUBIFOR_RS10435 [WP_003866019_1]

Purine metabolism
1. Allantoin transport in via proton symport
   Allantoin [extracellular space] + H+ [extracellular space] <=> Allantoin [cytosol] + H+ [cytosol]

Aromatic Compound degradation
1. Benzoate CoA ligase, EC 6.2.1.25
   ATP + CoA + 4 H+ + Benzoate => AMP + Diphosphate + Benzoyl-CoA  (cytosol)
2. Benzoylsuccinyl-CoA thiolase
   CoA + 4 H+ + O-Succinylbenzoyl-CoA <=> Succinyl-CoA + Benzoyl-CoA  (cytosol)

Alternate Carbon and Nitrogen source, Amines and Polyamines Metabolism
1. Betaine-aldehyde dehydrogenase, EC 1.2.1.8
   Betaine aldehyde + H2O + NADP+ => Glycine betaine + 2 H+ + NADPH  (cytosol)

Butanoate metabolism
1. Butyrate kinase, EC 2.7.2.7
   ATP + Butyrate (n-C4:0) => ADP + Butanoyl phosphate  (cytosol)
2. Phosphate butyryltransferase, EC 2.3.1.19
   Butanoyl-CoA + Phosphate <=> CoA + Butanoyl phosphate  (cytosol)
   Genes: WP_040466222.1

Other Amino Acid Metabolism
1. Choline dehydrogenase, EC 1.1.1.1
   Choline + NAD+ => Betaine aldehyde + H+ + NADH  (cytosol)
   Genes: EUBIFOR_RS11575 [WP_003866257_1]

Pyrimidine metabolism
1. DCMP deaminase, EC 3.5.4.12
   DCMP + H+ + H2O <=> DUMP + Ammonium  (cytosol)
   Genes: WP_040466020.1
2. ITP:cytidine 5'-phosphotransferase, EC 2.7.1.48
   Cytidine + ITP => CMP + H+ + IDP  (cytosol)

Lysine biosynthesis
1. Dihydrodipicolinate reductase (NADH) reversible, EC 1.3.1.26
   2,3-Dihydrodipicolinate + H+ + NADH <=> NAD+ + 2,3,4,5-Tetrahydrodipicolinate  (cytosol)

Riboflavin metabolism
1. GTP cyclohydrolase II
   GTP + 3 H2O => Formate + 2 H+ + Diphosphate + 2 5 Diamino 6 hydroxy 4 5 phosphoribosylamino pyrimidine  (cytosol)
   Genes: EUBIFOR_RS10745 [WP_003866093_1]
2. Diaminohydroxyphosphoribosylaminopyrimidine deaminase
   H+ + H2O + 2 5 Diamino 6 hydroxy 4 5 phosphoribosylamino pyrimidine => 5-Amino-6-(5'-phosphoribosylamino)uracil + Ammonium  (cytosol)
   Genes: ribD [WP_040466520_1]

Polyprenyl Metabolism
1. Decaprenyl synthase, EC 2.5.1.91
   Farnesyl diphosphate + 7 Isopentenyl diphosphate => 7 Diphosphate + All trans Decaprenyl diphosphate  (cytosol)
   Genes: WP_003865903.1
2. Undecaprenyl-diphosphate synthase
   Isopentenyl diphosphate + All trans Decaprenyl diphosphate => Diphosphate + Undecaprenyl diphosphate  (cytosol)
   Genes: WP_003865903.1

Phosphate and sulfur
1. FMN dependent monooxygenase  sulfoacetate
   O2 + Flavin mononucleotide reduced + Sulfoacetate => FMN + Glyoxylate + H+ + H2O + Sulfite  (cytosol)

Transport, Outer Membrane
1. Fe-enterobactin transport via ton system (extracellular)
   Fe-enterobactin [extracellular space] + H+ [periplasm] => H+ [cytosol] + Fe-enterobactin [periplasm]
2. Salmochelin S4 Fe III transport via ton system extracellular
   H+ [periplasm] + Salmochelin-S4-Fe-III [extracellular space] => H+ [cytosol] + Salmochelin-S4-Fe-III [periplasm]

Membrane bioenergetics
1. FMN reductase  NADPH dependent
   FMN + H+ + NADPH => NADP+ + Flavin mononucleotide reduced  (cytosol)
   Genes: EUBIFOR_RS10160 [WP_003865963_1]

Putative Transporters
1. 4-aminobutyrate/glutamate antiport
   4-Aminobutanoate [cytosol] + L-Glutamate [extracellular space] <=> L-Glutamate [cytosol] + 4-Aminobutanoate [extracellular space]

Glycerolipid metabolism
1. D-Glyceraldehyde dehydrogenase, EC 1.2.1.3
   D-Glyceraldehyde + H2O + NAD+ => (R)-Glycerate + 2 H+ + NADH  (cytosol)
   Genes: EUBIFOR_RS11580 [WP_003866258_1]

Glyoxylate Metabolism
1. Glycerate kinase, EC 2.7.1.31
   ATP + (R)-Glycerate => 3-Phospho-D-glycerate + ADP + H+  (cytosol)
   Genes: EUBIFOR_RS08480 [WP_003865610_1]

Citrate cycle (TCA cycle)
1. Isocitrate dehydrogenase (NAD), EC 1.1.1.41
   Isocitrate + NAD+ <=> 2-Oxoglutarate + CO2 + NADH  (cytosol)
   Genes: EUBIFOR_RS00240 [WP_003863865_1]

Photosynthesis
1. Mehler reaction, EC 1.6.3.2
   H+ + NADPH + 0.5 O2 => H2O + NADP+  (cytosol)
   Genes: EUBIFOR_RS05015 [WP_003864857_1]

Wood Ljungadhl Pathway
1. 5,10-methylenetetrahydrofolate reductase (Ferredoxin) Electron bifurcating
   H+ + 5,10-Methylenetetrahydrofolate + 2 NADH + Ferredoxin (oxidized form 4:2) <=> 5-Methyltetrahydrofolate + 2 NAD+ + Ferredoxin (reduced form 4:2)  (cytosol)

Nicotinate and nicotinamide metabolism
1. NAPRTase, EC 2.4.2.11
   H+ + Nicotinate + 5-Phospho-alpha-D-ribose 1-diphosphate => Nicotinate D-ribonucleotide + Diphosphate  (cytosol)
   Genes: EUBIFOR_RS02200 [WP_003864268_1]

Biomass and maintenance functions
1. Nucleoside-triphosphatase (ATP), EC 3.6.4.9
   ATP + H2O => ADP + H+ + Phosphate  (cytosol)
   Genes: EUBIFOR_RS06025 [WP_003865085_1] or ftsH [WP_003866173_1] or WP_040466299.1
2. ATP maintenance requirement, EC 3.6.1.15, 3.6.1.3, 3.6.1.5
   ATP + H2O => ADP + H+ + Phosphate  (cytosol)
   Genes: none (spontaneous)

Photorespiration/Glyoxylate Degredation
1. Oxalate decarboxylase, EC 4.1.1.2
   H+ + Oxalate => CO2 + Formate  (cytosol)
   Genes: EUBIFOR_RS00695 [WP_003863959_1]

Sulfur metabolism
1. PAPSSH, EC 3.6.2.2
   H2O + 3'-Phosphoadenylyl sulfate => 2 H+ + Adenosine 3',5'-bisphosphate + Sulfate  (cytosol)
2. Sulfite reductase (ferredoxin dependent)
   8 H+ + Sulfite + 3 Ferredoxin (reduced form 4:2) => 3 H2O + Hydrogen sulfide + 3 Ferredoxin (oxidized form 4:2)  (cytosol)

Central Metabolism
1. Pyruvate,phosphate dikinase., EC 2.7.9.1
   ATP + Phosphate + Pyruvate => AMP + H+ + Phosphoenolpyruvate + Diphosphate  (cytosol)
   Genes: ppdK [WP_003865171_1]

Starch metabolism
1. Pullulane hydrolysis by alpha-1,6 pullulanase and ?
   399 H2O + Pullulan (n=1200 repeat units, alpha-1,4 and alph-1,6 bounds) => 400 Maltotriose  (extracellular space)
   Genes: WP_003863995.1

Secondary transporters
1. D sorbitol transport in via proton symport
   H+ [extracellular space] + D-Sorbitol [extracellular space] => H+ [cytosol] + D-Sorbitol [cytosol]

Alanine, aspartate and glutamate metabolism
1. Serine-pyruvate aminotransferase, EC 2.6.1.51
   Pyruvate + L-Serine <=> L-Alanine + Hydroxypyruvate  (cytosol)

Glyoxylate and dicarboxylate metabolism
1. Serine-glyoxilate aminotransferase, EC 2.6.1.45
   Glyoxylate + L-Serine <=> Glycine + Hydroxypyruvate  (cytosol)

SUCC transport
1. Succinate transport via ABC system
   ATP [cytosol] + H2O [cytosol] + Succinate [extracellular space] => ADP [cytosol] + H+ [cytosol] + Phosphate [cytosol] + Succinate [cytosol]
   Genes: EUBIFOR_RS02310 [WP_003864290_1]

Lipopolysaccharide biosynthesis
1. DTDP-4-dehydrorhamnose reductase, EC 1.1.1.133
   DTDP-L-rhamnose + NADP+ <=> DTDP-4-dehydro-6-deoxy-L-mannose + H+ + NADPH  (cytosol)
   Genes: rfbD [WP_003863929_1]

Cofactor and Prosthetic Group Metabolism
1. Hydrogen peroxide reductase (thioredoxin), EC 1.11.1.16
   Hydrogen peroxide + Reduced thioredoxin => 2 H2O + Oxidized thioredoxin  (cytosol)
   Genes: EUBIFOR_RS09210 [WP_003865762_1] and trxA [WP_040466483_1]

ATP-driven transport
1. L-threonine transport via ABC system
   ATP [cytosol] + H2O [cytosol] + L-Threonine [extracellular space] => ADP [cytosol] + H+ [cytosol] + Phosphate [cytosol] + L-Threonine [cytosol]
   Genes: EUBIFOR_RS04515 [WP_003864762_1] and EUBIFOR_RS04520 [WP_003864763_1] and EUBIFOR_RS04525 [WP_003864764_1] and EUBIFOR_RS04530 [WP_003864765_1] and EUBIFOR_RS04510 [WP_040466211_1]

Glycine, serine, alanine, and threonine metabolism
1. Threonine aldolase, EC 4.1.2.5
   L-Threonine => Acetaldehyde + Glycine  (cytosol)
   Genes: EUBIFOR_RS05680 [WP_003865009_1]